Glycolysis/gluconeogenesis in Enterococcus faecalis B16457
Subsystem of AGORA2 Enterococcus faecalis B16457, a genome-scale metabolic model of Enterococcus faecalis B16457, version 2.01. It holds 30 reactions and 37 genes.

1. 6-phospho-beta-glucosidase, EC 3.2.1.86
   H2O + Salicin 6-phosphate => 2-(Hydroxymethyl)phenol + D-Glucose 6-phosphate  (cytosol)
   Genes: Q95_RS12545 or Q95_RS11100 or Q95_RS07020 or Q95_RS11710 or Q95_RS16710 or Q95_RS16705 or Q95_RS16610 or Q95_RS10030
   MetaNetX MNXR68225

2. alpha-D-Glucose 6-phosphate ketol-isomerase, EC 5.3.1.9
   D-Glucose 6-phosphate <=> beta-D-glucose 6-phosphate  (cytosol)
   Genes: Q95_RS11680
   MetaNetX MNXR69084

3. beta-D-Glucose 6-phosphate ketol-isomerase, EC 5.3.1.9
   beta-D-glucose 6-phosphate <=> D-Fructose 6-phosphate  (cytosol)
   Genes: Q95_RS11680
   MetaNetX MNXR82946

4. Phosphofructokinase, EC 2.7.1.11
   ATP + D-Fructose 6-phosphate => ADP + D-Fructose 1,6-bisphosphate + H+  (cytosol)
   Genes: 1151187.3.1974_22.peg
   MetaNetX MNXR102507

5. Fructose-Bisphosphate Aldolase, EC 4.1.2.13
   D-Fructose 1,6-bisphosphate <=> Dihydroxyacetone phosphate + Glyceraldehyde 3-phosphate  (cytosol)
   Genes: 1151187.3.1854_5.peg
   Rhea 14732; KEGG R01068; MetaNetX MNXR99459

6. Triose-Phosphate Isomerase, EC 5.3.1.1
   Dihydroxyacetone phosphate <=> Glyceraldehyde 3-phosphate  (cytosol)
   Genes: 1151187.3.1122_45.peg
   KEGG R01015; MetaNetX MNXR104918

7. Glyceraldehyde-3-Phosphate Dehydrogenase, EC 1.2.1.12, 1.2.1.59
   Glyceraldehyde 3-phosphate + NAD+ + phosphate <=> 3-Phospho-D-glyceroyl phosphate + H+ + NADH  (cytosol)
   Rhea 10303; KEGG R01061; MetaNetX MNXR100040

8. Phosphoglycerate Kinase, EC 2.7.2.3
   3-Phospho-D-glycerate + ATP <=> 3-Phospho-D-glyceroyl phosphate + ADP  (cytosol)
   Genes: 1151187.3.1121_30.peg
   Rhea 14804; KEGG R01512; MetaNetX MNXR102538

9. Fructose-Bisphosphatase, EC 3.1.3.11
   D-Fructose 1,6-bisphosphate + H2O => D-Fructose 6-phosphate + phosphate  (cytosol)
   Genes: 1151187.3.1598_9.peg
   MetaNetX MNXR99465

10. Glucose-6-Phosphate Isomerase, EC 5.3.1.9
   D-Glucose 6-phosphate <=> D-Fructose 6-phosphate  (cytosol)
   Genes: 1151187.3.1612_27.peg
   MetaNetX MNXR102535

11. phosphoglucomutase, EC 5.4.2.2
   beta D-Glucose 1-phosphate <=> beta-D-glucose 6-phosphate  (cytosol)
   Genes: Q95_RS14010 or Q95_RS04110
   MetaNetX MNXR6562

12. Phosphoglucomutase, EC 5.4.2.2, 5.4.2.5, 5.4.2.8
   D-Glucose 1-phosphate <=> D-Glucose 6-phosphate  (cytosol)
   KEGG R08639; MetaNetX MNXR102548

13. Salicin 6 phosphate glucohydrolase, EC 3.2.1.86
   H2O + Salicin 6-phosphate => 2-(Hydroxymethyl)phenol + beta-D-glucose 6-phosphate  (cytosol)
   Genes: Q95_RS07020 or Q95_RS11100 or Q95_RS12545 or Q95_RS10030 or Q95_RS16610 or Q95_RS16705 or Q95_RS16710 or Q95_RS11710
   MetaNetX MNXR54928

14. Arbutin 6-phosphate glucohydrolase, EC 3.2.1.86
   Arbutin 6-phosphate + H2O => D-Glucose 6-phosphate + Hydroquinone  (cytosol)
   Genes: Q95_RS10030 or Q95_RS16710 or Q95_RS11710 or Q95_RS16610 or Q95_RS16705 or Q95_RS07020 or Q95_RS12545 or Q95_RS11100
   MetaNetX MNXR80352

15. Arbutin 6-phosphate glucohydrolase, EC 3.2.1.86
   Arbutin 6-phosphate + H2O => beta-D-glucose 6-phosphate + Hydroquinone  (cytosol)
   Genes: Q95_RS10030 or Q95_RS16705 or Q95_RS16610 or Q95_RS11710 or Q95_RS16710 or Q95_RS07020 or Q95_RS11100 or Q95_RS12545
   MetaNetX MNXR79708

16. Acetyl Coenzyme A Synthetase, EC 6.2.1.1
   Acetate + ATP + CoA => Acetyl-CoA + AMP + Diphosphate  (cytosol)
   Rhea 23179; KEGG R00235; MetaNetX MNXR95413

17. pyruvate dehydrogenase (dihydrolipoamide) reversible, EC 2.3.1.12
   S-Acetyldihydrolipoamide + CoA <=> Acetyl-CoA + dihydrolipoamide  (cytosol)
   Genes: Q95_RS11985
   MetaNetX MNXR55828

18. pyruvate dehydrogenase (dihydrolipoamide dehydrogenase), EC 1.8.1.4
   dihydrolipoamide + NAD+ => H+ + lipoamide + NADH  (cytosol)
   Genes: Q95_RS10845 or Q95_RS11980
   MetaNetX MNXR55548

19. alcohol dehydrogenase (ethanol), EC 1.1.1.1, 1.1.1.71
   Ethanol + NAD+ <=> Acetaldehyde + H+ + NADH  (cytosol)
   Genes: Q95_RS14285 or Q95_RS10965 or Q95_RS10045
   Rhea 25293; KEGG R00754; MetaNetX MNXR95725

20. 6-phospho-beta-glucosidase, EC 3.2.1.86
   6-Phospho-beta-D-glucosyl-(1,4)-D-glucose + H2O => D-Glucose 6-phosphate + D-glucose  (cytosol)
   Genes: Q95_RS07020 or Q95_RS12545 or Q95_RS11100 or Q95_RS10030 or Q95_RS16710 or Q95_RS11710 or Q95_RS16610 or Q95_RS16705
   MetaNetX MNXR93692

21. aldose 1-epimerase (glucose), reversible, EC 5.1.3.3
   beta D-glucose <=> D-glucose  (cytosol)
   Genes: Q95_RS13365 or Q95_RS14015
   MetaNetX MNXR93728

22. Hexokinase (D-Glucose:ATP), EC 2.7.1.1, 2.7.1.2
   ATP + D-glucose => ADP + D-Glucose 6-phosphate + H+  (cytosol)
   Genes: Q95_RS06115
   Rhea 17828; KEGG R00299; MetaNetX MNXR100612

23. Enolase, EC 4.2.1.11
   D-Glycerate 2-phosphate <=> H2O + Phosphoenolpyruvate  (cytosol)
   Genes: 1151187.3.1123_3.peg
   Rhea 10167; KEGG R00658; MetaNetX MNXR97932

24. Pyruvate Kinase, EC 2.7.1.40
   ADP + H+ + Phosphoenolpyruvate => ATP + Pyruvate  (cytosol)
   Genes: 1151187.3.1973_36.peg
   Rhea 18160; KEGG R00200; MetaNetX MNXR103371

25. L-Lactate Dehydrogenase, EC 1.1.1.27
   L-lactate + NAD+ <=> H+ + NADH + Pyruvate  (cytosol)
   Genes: Q95_RS15485 or Q95_RS18225
   Rhea 23447; KEGG R00703; MetaNetX MNXR101040

26. Pyruvate,phosphate dikinase., EC 2.7.9.1
   ATP + phosphate + Pyruvate => AMP + H+ + Phosphoenolpyruvate + Diphosphate  (cytosol)
   Genes: Q95_RS13665
   MetaNetX MNXR4389

27. fructose-1-phosphate kinase, EC 2.7.1.56
   ATP + D-Fructose 1-phosphate => ADP + D-Fructose 1,6-bisphosphate + H+  (cytosol)
   Genes: (Q95_RS15110 or Q95_RS15230) and (Q95_RS10140 or Q95_RS15230)
   MetaNetX MNXR2301

28. ATPD-glucose 6-phosphotransferase, EC 2.7.1.1
   ATP + beta D-glucose => ADP + beta-D-glucose 6-phosphate + H+  (cytosol)
   Genes: Q95_RS06115
   MetaNetX MNXR5673

29. Phosphofructokinase, EC 2.7.1.11
   ATP + D-Tagatose 6-phosphate => ADP + H+ + D-Tagatose 1,6-biphosphate  (cytosol)
   Genes: ((Q95_RS15230 or Q95_RS15110) and (Q95_RS10140 or Q95_RS15230)) or Q95_RS13565
   MetaNetX MNXR4173

30. Phosphoglycerate Mutase, EC 5.4.2.1, 5.4.2.11, 5.4.2.12
   D-Glycerate 2-phosphate <=> 3-Phospho-D-glycerate  (cytosol)
   Genes: 1151187.3.2420_33.peg or 1151187.3.2840_33.peg
   Rhea 15904; KEGG R01518; MetaNetX MNXR102547